AGORA2 Bacteroides vulgatus ERR1204045: Lipopolysaccharide biosynthesis
Organism: Bacteroides vulgatus ERR1204045
30 reactions and 10 genes.

1. 3-deoxy-D-manno-octulosonic-acid 8-phosphate synthease, reversible, EC 2.5.1.55
   D-Arabinose 5-phosphate + H2O + Phosphoenolpyruvate ⇌ 3-Deoxy-D-manno-octulosonate 8-phosphate + phosphate  (cytosol)
   Genes: ERR1204045.contigs.RAST.CDS.2544
   MetaNetX MNXR3176

2. 3-deoxy-manno-octulosonate-8-phosphatase, EC 3.1.3.45
   H2O + 3-Deoxy-D-manno-octulosonate 8-phosphate → 3-Deoxy-D-manno-2-octulosonate + phosphate  (cytosol)
   Genes: ERR1204045.contigs.RAST.CDS.1058
   MetaNetX MNXR3175

3. 3-deoxy-manno-octulosonate cytidylyltransferase, EC 2.7.7.38
   CTP + 3-Deoxy-D-manno-2-octulosonate → CMP-3-deoxy-D-manno-octulosonate + Diphosphate  (cytosol)
   Genes: ERR1204045.contigs.RAST.CDS.1977
   MetaNetX MNXR69298

4. 3-deoxy-D-manno-octulosonic acid transferase, EC 2.4.99.13
   CMP-3-deoxy-D-manno-octulosonate + KDO-lipid IV(A) ⇌ CMP + H+ + KDO(2)-lipid IV(A)  (cytosol)
   MetaNetX MNXR3620

5. Endotoxin Synthesis (lauroyl transferase), EC 2.3.1.-
   Dodecanoyl-ACP (n-C12:0ACP) + KDO(2)-lipid IV(A) → acyl carrier protein + KDO(2)-lipid IV(A) with laurate  (cytosol)
   Genes: ERR1204045.contigs.RAST.CDS.2440
   MetaNetX MNXR37169

6. Endotoxin Synthesis (myristoyl transferase), EC 2.3.1.-
   KDO(2)-lipid IV(A) with laurate + Myristoyl-ACP (n-C14:0ACP) → acyl carrier protein + KDO(2)-lipid (A)  (cytosol)
   MetaNetX MNXR26675

7. heptosyltransferase I (LPS core synthesis), EC 2.4.1.-
   ADP-L-glycero-D-manno-heptose + KDO(2)-lipid (A) → ADP + H+ + heptosyl-kdo2-lipidA  (cytosol)
   MetaNetX MNXR2941

8. heptosyltransferase II (LPS core synthesis), EC 2.4.1.-
   ADP-L-glycero-D-manno-heptose + heptosyl-kdo2-lipidA → ADP + H+ + heptosyl-heptosyl-kdo2-lipidA  (cytosol)
   MetaNetX MNXR2942

9. LPS heptose kinase I (LPS core synthesis), EC 2.7.1.166
   ATP + heptosyl-heptosyl-kdo2-lipidA → ADP + H+ + phospho-heptosyl-heptosyl-kdo2-lipidA  (cytosol)
   MetaNetX MNXR69227

10. heptosyltransferase III (LPS core synthesis), EC 2.4.1.-
   ADP-L-glycero-D-manno-heptose + phospho-heptosyl-heptosyl-kdo2-lipidA → ADP + H+ + heptosyl-phospho-heptosyl-heptosyl-kdo2-lipidA  (cytosol)
   MetaNetX MNXR83108

11. LPS heptose kinase II (LPS core synthesis), EC 2.7.1.167
   ATP + heptosyl-phospho-heptosyl-heptosyl-kdo2-lipidA → ADP + H+ + phospho-heptosyl-phospho-heptosyl-heptosyl-kdo2-lipidA  (cytosol)
   MetaNetX MNXR69228

12. 3-deoxy-D-manno-octulosonic acid transferase III (LPS core biosynthesis), EC 2.4.99.12
   CMP-3-deoxy-D-manno-octulosonate + phospho-heptosyl-phospho-heptosyl-heptosyl-kdo2-lipidA → CMP + H+ + kdo-phospho-heptosyl-phospho-heptosyl-heptosyl-kdo2-lipidA  (cytosol)
   MetaNetX MNXR69478

13. rhamnosyltransferase I (LPS core biosynthesis), EC 2.4.1.-
   dTDP-L-rhamnose + kdo-phospho-heptosyl-phospho-heptosyl-heptosyl-kdo2-lipidA → dTDP + H+ + inner core oligosaccharide lipid A (E coli)  (cytosol)
   MetaNetX MNXR94267

14. glucosyltransferase I (LPS core synthesis), EC 2.4.1.-
   inner core oligosaccharide lipid A (E coli) + UDPglucose → glucosyl-inner core oligosaccharide lipid A + H+ + UDP  (cytosol)
   MetaNetX MNXR94192

15. galactosyltransferase I (LPS core synthesis), EC 2.4.1.-
   glucosyl-inner core oligosaccharide lipid A + UDPglucose → galactosyl-glucosyl-inner core oligosaccharide lipid A + H+ + UDP  (cytosol)
   MetaNetX MNXR69104

16. glucosyltransferase II (LPS core synthesis), EC 2.4.1.-
   galactosyl-glucosyl-inner core oligosaccharide lipid A + UDPglucose → glucosyl-galactosyl-glucosyl-inner core oligosaccharide lipid A + H+ + UDP  (cytosol)
   MetaNetX MNXR69158

17. glucosyltransferase III (LPS core synthesis), EC 2.4.1.-
   glucosyl-galactosyl-glucosyl-inner core oligosaccharide lipid A + UDPglucose → glucosyl-glucosyl-galactosyl-glucosyl-inner core oligosaccharide lipid A + H+ + UDP  (cytosol)
   MetaNetX MNXR69159

18. heptosyltransferase IV (LPS core synthesis), EC 2.4.1.56
   ADP-L-glycero-D-manno-heptose + glucosyl-glucosyl-galactosyl-glucosyl-inner core oligosaccharide lipid A → ADP + core oligosaccharide lipid A + H+  (cytosol)
   MetaNetX MNXR83109

19. 3-deoxy-D-manno-octulosonic acid transferase, EC 2.4.99.12
   CMP-3-deoxy-D-manno-octulosonate + 2,3,23-Tetrakis(beta-hydroxymyristoyl)-D-glucosaminyl-1,6-beta-D-glucosamine 1,4-bisphosphate → CMP + H+ + KDO-lipid IV(A)  (cytosol)
   MetaNetX MNXR3619

20. sedoheptulose 7-phosphate isomerase (reversible), EC 5.3.1.-
   Sedoheptulose 7-phosphate ⇌ D-Glycero-D-manno-heptose 7-phosphate  (cytosol)
   MetaNetX MNXR19002

21. D-glycero-D-manno-heptose 7-phosphate kinase, EC 2.7.1.167, 2.7.7.70
   ATP + D-Glycero-D-manno-heptose 7-phosphate → ADP + D-Glycero-D-manno-heptose 1,7-bisphosphate + H+  (cytosol)
   MetaNetX MNXR58824

22. D-glycero-D-manno-heptose 1,7-bisphosphate phosphatase, EC 3.1.3.82, 3.1.3.83
   D-Glycero-D-manno-heptose 1,7-bisphosphate + H2O → D-Glycero-D-manno-heptose 1-phosphate + phosphate  (cytosol)
   MetaNetX MNXR2786

23. D-glycero-D-manno-hepose 1-phosphate adenyltransferase, EC 2.7.1.167, 2.7.7.70
   ATP + D-Glycero-D-manno-heptose 1-phosphate + H+ → ADP-D-glycero-D-manno-heptose + Diphosphate  (cytosol)
   MetaNetX MNXR74523

24. ADP-D-glycero-D-manno-heptose epimerase, EC 5.1.3.20
   ADP-D-glycero-D-manno-heptose → ADP-L-glycero-D-manno-heptose  (cytosol)
   MetaNetX MNXR74422

25. dTDP-4-dehydrorhamnose reductase, reversible, EC 1.1.1.133
   dTDP-4-dehydro-6-deoxy-L-mannose(2-) + H+ + NADPH ⇌ dTDP-L-rhamnose + NADP+  (cytosol)
   Genes: ERR1204045.contigs.RAST.CDS.1514 or ERR1204045.contigs.RAST.CDS.129
   MetaNetX MNXR69950

26. UDP-3-O-acetylglucosamine deacetylase, EC 3.5.1.108
   H2O + UDP-3-O-(3-hydroxytetradecanoyl)-N-acetylglucosamine → Acetate + UDP-3-O-(3-hydroxytetradecanoyl)-D-glucosamine  (cytosol)
   MetaNetX MNXR56025

27. UDP-3-O-(3-hydroxymyristoyl)glucosamine acyltransferase, EC 2.3.1.191
   (R)-3-Hydroxytetradecanoyl-[acyl-carrier protein] + UDP-3-O-(3-hydroxytetradecanoyl)-D-glucosamine → acyl carrier protein + H+ + UDP-2,3-bis(3-hydroxytetradecanoyl)glucosamine  (cytosol)
   Genes: ERR1204045.contigs.RAST.CDS.1491
   MetaNetX MNXR38093

28. Lipid A disaccaride synthase, EC 2.4.1.182
   2,3-Bis(3-hydroxytetradecanoyl)-beta-D-glucosaminyl 1-phosphate + UDP-2,3-bis(3-hydroxytetradecanoyl)glucosamine → H+ + Lipid A Disaccharide + UDP  (cytosol)
   Genes: ERR1204045.contigs.RAST.CDS.1129
   MetaNetX MNXR55674

29. Tetraacyldisaccharide 4kinase, EC 2.7.1.130
   ATP + Lipid A Disaccharide → ADP + H+ + 2,3,23-Tetrakis(beta-hydroxymyristoyl)-D-glucosaminyl-1,6-beta-D-glucosamine 1,4-bisphosphate  (cytosol)
   Genes: ERR1204045.contigs.RAST.CDS.715
   MetaNetX MNXR5010

30. UDP-sugar hydrolase, EC 3.6.1.45
   H2O + UDP-2,3-bis(3-hydroxytetradecanoyl)glucosamine → 2 H+ + 2,3-Bis(3-hydroxytetradecanoyl)-beta-D-glucosaminyl 1-phosphate + UMP  (cytosol)
   Genes: ERR1204045.contigs.RAST.CDS.2250
   MetaNetX MNXR5314

Genes: ERR1204045.contigs.RAST.CDS.2440, ERR1204045.contigs.RAST.CDS.1977, ERR1204045.contigs.RAST.CDS.1058, ERR1204045.contigs.RAST.CDS.2544, ERR1204045.contigs.RAST.CDS.1129, ERR1204045.contigs.RAST.CDS.1514, ERR1204045.contigs.RAST.CDS.129, ERR1204045.contigs.RAST.CDS.715, ERR1204045.contigs.RAST.CDS.1491, ERR1204045.contigs.RAST.CDS.2250